# Cardiolipin Biosynthesis CL(13:0/13:0/i-14:0/i-19:0) (SMP0303371)

Organism: Mus musculus
Category: Metabolite Pathway / Metabolic

## Description
Cardiolipin (CL) is an important component of the inner mitochondrial membrane where it constitutes about 20% of the total lipid composition. It is essential for the optimal function of numerous enzymes that are involved in mitochondrial energy metabolism (Wikipedia). Cardiolipin biosynthesis occurs mainly in the mitochondria, but there also exists an alternative synthesis route for CDP-diacylglycerol that takes place in the endoplasmic reticulum. This second route may supplement this pathway. All membrane-localized enzymes are coloured dark green in the image. First, dihydroxyacetone phosphate (or glycerone phosphate) from glycolysis is used by the cytosolic enzyme glycerol-3-phosphate dehydrogenase [NAD(+)] to synthesize sn-glycerol 3-phosphate. Second, the mitochondrial outer membrane enzyme glycerol-3-phosphate acyltransferase esterifies an acyl-group to the sn-1 position of sn-glycerol 3-phosphate to form 1-acyl-sn-glycerol 3-phosphate (lysophosphatidic acid or LPA). Third, the enzyme 1-acyl-sn-glycerol-3-phosphate acyltransferase converts LPA into phosphatidic acid (PA or 1,2-diacyl-sn-glycerol 3-phosphate) by esterifying an acyl-group to the sn-2 position of the glycerol backbone. PA is then transferred to the inner mitochondrial membrane to continue cardiolipin synthesis. Fourth, magnesium-dependent phosphatidate cytidylyltransferase catalyzes the conversion of PA into CDP-diacylglycerol. Fifth, CDP-diacylglycerol--glycerol-3-phosphate 3-phosphatidyltransferase synthesizes phosphatidylglycerophosphate (PGP). Sixth, phosphatidylglycerophosphatase and protein-tyrosine phosphatase dephosphorylates PGP to form phosphatidylglycerol (PG). Last, cardiolipin synthase catalyzes the synthesis of cardiolipin by transferring a phosphatidyl group from a second CDP-diacylglycerol to PG. It requires a divalent metal cation cofactor.

## Reactions among these elements
1. Dihydroxyacetone phosphate + NADH => Glycerol 3-phosphate + NAD; catalyst: Glycerol-3-phosphate dehydrogenase [NAD(+)], cytoplasmic (Gpd1)

## Proteins
Glycerol-3-phosphate dehydrogenase [NAD(+)], cytoplasmic (Gpd1, P13707); Glycerol-3-phosphate dehydrogenase [NAD(+)], cytoplasmic (Gpd1, Q5DTS5); 1-Acyl-sn-glycerol-3-phosphate acyltransferase epsilon (Agpat5, Q9D1E8); 1-acyl-sn-glycerol-3-phosphate acyltransferase epsilon (Agpat5, Q8CGN6); Phosphatidate cytidylyltransferase 2 (Cds2, Q99L43); Phosphatidate cytidylyltransferase 2 (Cds2, Q6NSU1); CDP-diacylglycerol--glycerol-3-phosphate 3-phosphatidyltransferase, mitochondrial (Pgs1, Q8BHF7); CDP-diacylglycerol--glycerol-3-phosphate 3-phosphatidyltransferase, mitochondrial (Pgs1, Q8R4R7); Phosphatidylglycerophosphatase and protein-tyrosine phosphatase 1 (Ptpmt1, Q66GT5); Phosphatidylglycerophosphatase and protein-tyrosine phosphatase 1 (Ptpmt1, Q9D622); Glycerol-3-phosphate acyltransferase; Cardiolipin synthase

## Genes in the diagram
Gpam, Crls1

## Metabolites
CDP-DG(i-14:0/i-19:0); Coenzyme A; Cytidine monophosphate; Cytidine triphosphate; Dihydroxyacetone phosphate; Glycerol 3-phosphate; Hydrogen Ion; NAD; NADH; PG(16:0/16:0); Phosphate; Pyrophosphate; Tridecanoyl-CoA; Water

## References
PMID 3027100, PMID 3755721, PMID 3015943, PMID 1721057, PMID 16682971, PMID 16141072